A KEGG organism pathway
Organism: Escherichia coli O9 HS (commensal) (Prokaryotes > Bacteria > Enterobacteria > Escherichia)
Genes are placed on KEGG's reference pathway by orthology. The organism may not use every step.

## Reaction sequence 1
(1) L-Glutamate => gamma-L-Glutamyl-L-cysteine. ATP + L-Glutamate + L-Cysteine <=> ADP + Orthophosphate + gamma-L-Glutamyl-L-cysteine (R00894, EC 6.3.2.2). Catalysed by glutamate---cysteine ligase: gshA (EcHS_A2824); glutamate---cysteine ligase / carboxylate-amine ligase: EcHS_A0628.
(2) gamma-L-Glutamyl-L-cysteine => Glutathione. ATP + gamma-L-Glutamyl-L-cysteine + Glycine <=> ADP + Orthophosphate + Glutathione (R00497, EC 6.3.2.3). Catalysed by glutathione synthase: gshB (EcHS_A3105).

## Further reactions
  5-Oxoproline => L-Glutamate. ATP + 5-Oxoproline + 2 H2O <=> ADP + Orthophosphate + L-Glutamate (R00251, EC 3.5.2.9). Catalysed by 5-oxoprolinase (ATP-hydrolysing) subunit A: EcHS_A0761; 5-oxoprolinase (ATP-hydrolysing) subunit B: EcHS_A0759; 5-oxoprolinase (ATP-hydrolysing) subunit C: EcHS_A0760.
  NADPH + Glutathione disulfide => NADP+ + Glutathione. 2 Glutathione + NADP+ <=> Glutathione disulfide + NADPH + H+ (R00115, EC 1.8.1.7). Catalysed by glutathione reductase (NADPH): gor (EcHS_A3700).
  Glutathione => Glutathione disulfide. Hydrogen peroxide + 2 Glutathione <=> Glutathione disulfide + 2 H2O (R00274, EC 1.11.1.9). Catalysed by glutathione peroxidase: btuE (EcHS_A1790).
  Glutathione => Cys-Gly + L-Glutamate. Glutathione + H2O <=> Cys-Gly + L-Glutamate (R00494, EC 3.4.19.13). Catalysed by gamma-glutamyltranspeptidase / glutathione hydrolase: ggt (EcHS_A3644).
  Cys-Gly => Glycine + L-Cysteine. Cys-Gly + H2O <=> L-Cysteine + Glycine (R00899, EC 3.4.11.1, 3.4.11.2, 3.4.11.23, 3.4.13.-). Catalysed by leucyl aminopeptidase: pepA (EcHS_A4516); aminopeptidase N: pepN (EcHS_A1041); dipeptidase D: pepD (EcHS_A0264); PepB aminopeptidase: pepB (EcHS_A2674).
  Glutathione + L-Amino acid => (5-L-Glutamyl)-L-amino acid + Cys-Gly. Glutathione + L-Amino acid <=> Cys-Gly + (5-L-Glutamyl)-L-amino acid (R01262, EC 2.3.2.2). Catalysed by gamma-glutamyltranspeptidase / glutathione hydrolase: ggt.
  Spermidine + Glutathione => Glutathionylspermidine. ATP + Glutathione + Spermidine <=> ADP + Orthophosphate + Glutathionylspermidine (R01917, EC 6.3.1.8). Catalysed by glutathionylspermidine amidase/synthetase: gsp (EcHS_A3168).
  Glutathionylspermidine => Spermidine + Glutathione. Glutathionylspermidine + H2O <=> Glutathione + Spermidine (R01918, EC 3.5.1.78). Catalysed by glutathionylspermidine amidase/synthetase: gsp.
  RX + Glutathione => R-S-Glutathione. RX + Glutathione <=> Halide + R-S-Glutathione (R03522, EC 2.5.1.18). Catalysed by glutathione S-transferase: EcHS_A1711, EcHS_A0899, EcHS_A2451.
  R-S-Glutathione => R-S-Cysteinylglycine + L-Glutamate. R-S-Glutathione + H2O <=> R-S-Cysteinylglycine + L-Glutamate (R03916, EC 2.3.2.2). Catalysed by gamma-glutamyltranspeptidase / glutathione hydrolase: ggt.
  R-S-Cysteinylglycine => S-Substituted L-cysteine + Glycine. R-S-Cysteinylglycine + H2O <=> S-Substituted L-cysteine + Glycine (R04951, EC 3.4.11.1, 3.4.11.2, 3.4.11.23, 3.4.13.-). Catalysed by leucyl aminopeptidase: pepA; aminopeptidase N: pepN; dipeptidase D: pepD; PepB aminopeptidase: pepB.
  Glutathione <=> Cys-Gly + 5-Oxoproline (R11861, EC 4.3.2.7). Catalysed by glutathione-specific gamma-glutamylcyclotransferase: EcHS_A1326.
  NADP+ => NADPH. Isocitrate + NADP+ <=> 2-Oxoglutarate + CO2 + NADPH + H+ (R00267, EC 1.1.1.42). Catalysed by isocitrate dehydrogenase: icd (EcHS_A1256).
  NADP+ => NADPH. 6-Phospho-D-gluconate + NADP+ <=> D-Ribulose 5-phosphate + CO2 + NADPH + H+ (R01528, EC 1.1.1.44). Catalysed by 6-phosphogluconate dehydrogenase: gnd (EcHS_A2183).
  NADP+ => NADPH. beta-D-Glucose 6-phosphate + NADP+ <=> D-Glucono-1,5-lactone 6-phosphate + NADPH + H+ (R02736, EC 1.1.1.363, 1.1.1.49). Catalysed by glucose-6-phosphate 1-dehydrogenase: zwf (EcHS_A1944).
  L-Ornithine => Putrescine. L-Ornithine <=> Putrescine + CO2 (R00670, EC 4.1.1.17). Catalysed by ornithine decarboxylase: speC (EcHS_A3126).
  Putrescine => Spermidine. S-Adenosylmethioninamine + Putrescine <=> 5'-Methylthioadenosine + Spermidine (R01920, EC 2.5.1.16). Catalysed by spermidine synthase: speE (EcHS_A0125).
  Cadaverine => Aminopropylcadaverine. S-Adenosylmethioninamine + Cadaverine <=> 5'-Methylthioadenosine + Aminopropylcadaverine (R08359, EC 2.5.1.16). Catalysed by spermidine synthase: speE.

Name of this pathway: Glutathione metabolism - Escherichia coli O9 HS (commensal)
KEGG pathway ecx00480
Class: Metabolism > Metabolism of other amino acids

## Modules complete in this genome
  Glutathione biosynthesis, glutamate => glutathione (M00118)
